# Pyrimidine metabolism - Haemophilus influenzae F3047 (nontypeable)
KEGG pathway hil00240
Organism: Haemophilus influenzae F3047 (nontypeable) (Prokaryotes > Bacteria > other Gammaproteobacteria > Haemophilus)
Genes are placed on KEGG's reference pathway by orthology. The organism may not use every step.
Class: Metabolism > Nucleotide metabolism

[Pyrimidine deoxyribonucleotide biosynthesis, UDP => dTTP (module M00938, complete in this genome)]
1. UDP => dUDP. dUDP + Thioredoxin disulfide + H2O <=> Thioredoxin + UDP (R02018, EC 1.17.4.1). Catalysed by ribonucleoside-diphosphate reductase alpha chain: HICON_14420; ribonucleoside-diphosphate reductase beta chain: HICON_14410.
2. dUDP <=> dUTP. ATP + dUDP <=> ADP + dUTP (R02331, EC 2.7.4.6). Catalysed by nucleoside-diphosphate kinase: HICON_05260.
3. dUTP => dUMP. dUTP + H2O <=> dUMP + Diphosphate (R02100, EC 3.6.1.23). Catalysed by dUTP diphosphatase: HICON_04450.
4. dUMP => dTMP. dUMP + 5,10-Methylenetetrahydrofolate <=> Dihydrofolate + dTMP (R02101, EC 2.1.1.45). Catalysed by thymidylate synthase: HICON_04980.
5. dTMP => dTDP. ATP + dTMP <=> ADP + dTDP (R02094, EC 2.7.4.9). Catalysed by dTMP kinase: HICON_09600.
6. dTDP <=> dTTP. ATP + dTDP <=> ADP + dTTP (R02093, EC 2.7.4.6). Catalysed by nucleoside-diphosphate kinase: HICON_05260.

[Pyrimidine ribonucleotide biosynthesis, UMP => UDP/UTP,CDP/CTP (module M00052, complete in this genome)]
1. UMP <=> UDP. ATP + UMP <=> ADP + UDP (R00158, EC 2.7.4.22). Catalysed by uridylate kinase: HICON_02220.
2. UDP <=> UTP. ATP + UDP <=> ADP + UTP (R00156, EC 2.7.4.6). Catalysed by nucleoside-diphosphate kinase: HICON_05260.
3. UTP => CTP. ATP + UTP + Ammonia <=> ADP + Orthophosphate + CTP (R00571, EC 6.3.4.2). Catalysed by CTP synthase: HICON_02120. Alternatively: ATP + UTP + L-Glutamine + H2O <=> ADP + Orthophosphate + CTP + L-Glutamate (R00573, EC 6.3.4.2). Catalysed by CTP synthase: HICON_02120.
4. CTP <=> CDP. ATP + CDP <=> ADP + CTP (R00570, EC 2.7.4.6). Catalysed by nucleoside-diphosphate kinase: HICON_05260.

[Deoxyribonucleotide biosynthesis, ADP/GDP/CDP/UDP => dATP/dGTP/dCTP/dUTP (module M00053, complete in this genome)]
1. ADP => dADP. dADP + Thioredoxin disulfide + H2O <=> Thioredoxin + ADP (R02017, EC 1.17.4.1). Catalysed by ribonucleoside-diphosphate reductase alpha chain: HICON_14420; ribonucleoside-diphosphate reductase beta chain: HICON_14410.
2. dADP => dATP. ATP + dADP <=> ADP + dATP (R01137, EC 2.7.4.6). Catalysed by nucleoside-diphosphate kinase: HICON_05260.
3. New starting compound: GDP => dGDP. dGDP + Thioredoxin disulfide + H2O <=> GDP + Thioredoxin (R02019, EC 1.17.4.1). Catalysed by ribonucleoside-diphosphate reductase alpha chain: HICON_14420; ribonucleoside-diphosphate reductase beta chain: HICON_14410.
4. dGDP => dGTP. ATP + dGDP <=> ADP + dGTP (R01857, EC 2.7.4.6). Catalysed by nucleoside-diphosphate kinase: HICON_05260.
5. New starting compound: CDP => dCDP. dCDP + Thioredoxin disulfide + H2O <=> Thioredoxin + CDP (R02024, EC 1.17.4.1). Catalysed by ribonucleoside-diphosphate reductase alpha chain: HICON_14420; ribonucleoside-diphosphate reductase beta chain: HICON_14410.
6. dCDP <=> dCTP. ATP + dCDP <=> ADP + dCTP (R02326, EC 2.7.4.6). Catalysed by nucleoside-diphosphate kinase: HICON_05260.
7. New starting compound: UDP => dUDP. Reaction R02018 (HICON_14420, HICON_14410), as in step 1 of module M00938.
8. dUDP <=> dUTP. Reaction R02331 (HICON_05260), as in step 2 of module M00938.

[De novo pyrimidine biosynthesis, glutamine (+ PRPP) => UMP (module M00051, partly present)]
1. L-Glutamine => Carbamoyl phosphate. Reaction R00575. No gene is listed for this step.
2. Carbamoyl phosphate => N-Carbamoyl-L-aspartate. Reaction R01397. No gene is listed for this step.
3. N-Carbamoyl-L-aspartate <=> (S)-Dihydroorotate. Reaction R01993. No gene is listed for this step.
4. (S)-Dihydroorotate <=> Orotate. (S)-Dihydroorotate + Quinone <=> Orotate + Hydroquinone (R01868, EC 1.3.5.2). Catalysed by dihydroorotate dehydrogenase: HICON_17180.
5. Orotate + 5-Phospho-alpha-D-ribose 1-diphosphate <=> Orotidine 5'-phosphate. Orotidine 5'-phosphate + Diphosphate <=> Orotate + 5-Phospho-alpha-D-ribose 1-diphosphate (R01870, EC 2.4.2.10). Catalysed by orotate phosphoribosyltransferase: HICON_12010.
6. Orotidine 5'-phosphate => UMP. Orotidine 5'-phosphate <=> UMP + CO2 (R00965, EC 4.1.1.23). Catalysed by orotidine-5'-phosphate decarboxylase: HICON_14580.

[Further reactions]
  3-Oxopropanoate => 3-Hydroxypropanoate. 3-Hydroxypropanoate + NADP+ <=> 3-Oxopropanoate + NADPH + H+ (R09289, EC 1.1.1.-). Catalysed by 3-hydroxy acid dehydrogenase / malonic semialdehyde reductase: HICON_17230.
  Uracil => UMP. UMP + Diphosphate <=> Uracil + 5-Phospho-alpha-D-ribose 1-diphosphate (R00966, EC 2.4.2.9). Catalysed by uracil phosphoribosyltransferase: HICON_14630; pyrimidine operon attenuation protein / uracil phosphoribosyltransferase: HICON_09550.
  UMP => Uridine. UMP + H2O <=> Uridine + Orthophosphate (R00963, EC 3.1.3.5). Catalysed by 5'/3'-nucleotidase: HICON_07920; 5'-nucleotidase / UDP-sugar diphosphatase: HICON_12690.
  Uridine => UMP. ATP + Uridine <=> ADP + UMP (R00964, EC 2.7.1.48). Catalysed by uridine kinase: HICON_13410.
  Uridine => UMP. UTP + Uridine <=> UDP + UMP (R00967). Catalysed by uridine kinase: HICON_13410.
  Uridine => UMP. GTP + Uridine <=> GDP + UMP (R00968, EC 2.7.1.48). Catalysed by uridine kinase: HICON_13410.
  Uridine => UMP. ITP + Uridine <=> IDP + UMP (R00970). Catalysed by uridine kinase: HICON_13410.
  Uridine <=> Uracil. Uridine + Orthophosphate <=> Uracil + alpha-D-Ribose 1-phosphate (R01876, EC 2.4.2.3). Catalysed by uridine phosphorylase: HICON_11940.
  Uridine => UMP. dGTP + Uridine <=> dGDP + UMP (R01880). Catalysed by uridine kinase: HICON_13410.
  Uridine => UMP. dTTP + Uridine <=> dTDP + UMP (R02097). Catalysed by uridine kinase: HICON_13410.
  Uridine => UMP. dCTP + Uridine <=> dCDP + UMP (R02327). Catalysed by uridine kinase: HICON_13410.
  Uridine => UMP. dUTP + Uridine <=> dUDP + UMP (R02332). Catalysed by uridine kinase: HICON_13410.
  dUMP => dUDP. ATP + dUMP <=> ADP + dUDP (R02098, EC 2.7.4.9). Catalysed by dTMP kinase: HICON_09600.
  dUMP => Deoxyuridine. dUMP + H2O <=> Deoxyuridine + Orthophosphate (R02102, EC 3.1.3.5). Catalysed by 5'/3'-nucleotidase: HICON_07920; 5'-nucleotidase / UDP-sugar diphosphatase: HICON_12690.
  Deoxyuridine => dUMP. ATP + Deoxyuridine <=> ADP + dUMP (R02099, EC 2.7.1.21). Catalysed by thymidine kinase: HICON_08900.
  Deoxyuridine <=> Uracil. Deoxyuridine + Orthophosphate <=> Uracil + 2-Deoxy-D-ribose 1-phosphate (R02484, EC 2.4.2.3). Catalysed by uridine phosphorylase: HICON_11940.
  dTMP => Thymidine. dTMP + H2O <=> Thymidine + Orthophosphate (R01569, EC 3.1.3.5). Catalysed by 5'/3'-nucleotidase: HICON_07920; 5'-nucleotidase / UDP-sugar diphosphatase: HICON_12690.
  Thymidine => dTMP. ATP + Thymidine <=> ADP + dTMP (R01567, EC 2.7.1.21). Catalysed by thymidine kinase: HICON_08900.
  dTTP => dTMP. dTTP + H2O <=> dTMP + Diphosphate (R11323, EC 3.6.1.9). Catalysed by nucleoside triphosphate diphosphatase: HICON_09540.
  UTP => UMP. UTP + H2O <=> UMP + Diphosphate (R00662, EC 3.6.1.9). Catalysed by nucleoside triphosphate diphosphatase: HICON_09540.
  UTP => dUTP. UTP + Formate <=> dUTP + CO2 + H2O (R11635, EC 1.1.98.6). Catalysed by ribonucleoside-triphosphate reductase (formate): HICON_03510.
  CTP => CMP. CTP + H2O <=> CMP + Diphosphate (R00515, EC 3.6.1.9). Catalysed by nucleoside triphosphate diphosphatase: HICON_09540.
  Cytidine => CMP. ATP + Cytidine <=> ADP + CMP (R00513, EC 2.7.1.48). Catalysed by uridine kinase: HICON_13410.
  CMP => Cytidine. CMP + H2O <=> Cytidine + Orthophosphate (R00511, EC 3.1.3.5). Catalysed by 5'/3'-nucleotidase: HICON_07920; 5'-nucleotidase / UDP-sugar diphosphatase: HICON_12690.
  Cytidine => CMP. UTP + Cytidine <=> UDP + CMP (R00516). Catalysed by uridine kinase: HICON_13410.
  CMP <=> CDP. ATP + CMP <=> ADP + CDP (R00512, EC 2.7.4.25). Catalysed by CMP/dCMP kinase: HICON_14530.
  dCMP => Deoxycytidine. dCMP + H2O <=> Deoxycytidine + Orthophosphate (R01664, EC 3.1.3.5). Catalysed by 5'/3'-nucleotidase: HICON_07920; 5'-nucleotidase / UDP-sugar diphosphatase: HICON_12690.
  dCMP <=> dCDP. ATP + dCMP <=> ADP + dCDP (R01665, EC 2.7.4.25). Catalysed by CMP/dCMP kinase: HICON_14530.
  2'-Deoxy-5-hydroxymethylcytidine-5'-diphosphate => 2'-Deoxy-5-hydroxymethylcytidine-5'-triphosphate. 2'-Deoxy-5-hydroxymethylcytidine-5'-diphosphate + ATP <=> 2'-Deoxy-5-hydroxymethylcytidine-5'-triphosphate + ADP (R00139, EC 2.7.4.6). Catalysed by nucleoside-diphosphate kinase: HICON_05260.
  Deoxycytidine => Deoxyuridine. Deoxycytidine + H2O <=> Deoxyuridine + Ammonia (R02485, EC 3.5.4.5). Catalysed by cytidine deaminase: HICON_16640.
  dCTP => dUTP. dCTP + H2O <=> dUTP + Ammonia (R02325, EC 3.5.4.13). Catalysed by dCTP deaminase: HICON_13400.
  Cytidine => CMP. GTP + Cytidine <=> GDP + CMP (R00517, EC 2.7.1.48). Catalysed by uridine kinase: HICON_13410.
  Cytidine => CMP. dATP + Cytidine <=> dADP + CMP (R01548). Catalysed by uridine kinase: HICON_13410.
  Cytidine => Uridine. Cytidine + H2O <=> Uridine + Ammonia (R01878, EC 3.5.4.5). Catalysed by cytidine deaminase: HICON_16640.
  Cytidine => CMP. dGTP + Cytidine <=> dGDP + CMP (R02091). Catalysed by uridine kinase: HICON_13410.
  Cytidine => CMP. dCTP + Cytidine <=> dCDP + CMP (R02371). Catalysed by uridine kinase: HICON_13410.
  Cytidine => CMP. dUTP + Cytidine <=> dUDP + CMP (R02372). Catalysed by uridine kinase: HICON_13410.
  CTP => dCTP. CTP + Formate <=> dCTP + CO2 + H2O (R11636, EC 1.1.98.6). Catalysed by ribonucleoside-triphosphate reductase (formate): HICON_03510.
  2',3'-Cyclic UMP => 3'-UMP. 2',3'-Cyclic UMP + H2O <=> 3'-UMP (R03538, EC 3.1.4.16). Catalysed by 2',3'-cyclic-nucleotide 2'-phosphodiesterase / 3'-nucleotidase: HICON_08350.
  3'-UMP => Uridine. 3'-UMP + H2O <=> Uridine + Orthophosphate (R01877, EC 3.1.3.6). Catalysed by 2',3'-cyclic-nucleotide 2'-phosphodiesterase / 3'-nucleotidase: HICON_08350; 5'/3'-nucleotidase: HICON_07920.
  2',3'-Cyclic CMP => 3'-CMP. 2',3'-Cyclic CMP + H2O <=> 3'-CMP (R03929, EC 3.1.4.16). Catalysed by 2',3'-cyclic-nucleotide 2'-phosphodiesterase / 3'-nucleotidase: HICON_08350.
  3'-CMP => Cytidine. 3'-CMP + H2O <=> Cytidine + Orthophosphate (R02370, EC 3.1.3.6). Catalysed by 2',3'-cyclic-nucleotide 2'-phosphodiesterase / 3'-nucleotidase: HICON_08350; 5'/3'-nucleotidase: HICON_07920.

[Modules complete in this genome]
  Pyrimidine ribonucleotide biosynthesis, UMP => UDP/UTP,CDP/CTP (M00052)
  Deoxyribonucleotide biosynthesis, ADP/GDP/CDP/UDP => dATP/dGTP/dCTP/dUTP (M00053)
  Pyrimidine deoxyribonucleotide biosynthesis, UDP => dTTP (M00938)
